One subsystem of AGORA2 Streptococcus agalactiae GB00555, a genome-scale metabolic model of Streptococcus agalactiae GB00555, version 2.01: 26 reactions and 21 genes.

- Aldophosphamide + proton + Nicotinamide adenine dinucleotide - reduced <=> Alcophosphamide + Nicotinamide adenine dinucleotide in the cytosol. alcophosphamide:NAD+ oxidoreductase, encoded by SAG0328_RS113030 or SAG0328_RS113025 or QOR44_RS07990.
- Water + Nicotinamide adenine dinucleotide + o-Formylbenzoic acid <=> 2 proton + Nicotinamide adenine dinucleotide - reduced + Phthalate in the cytosol. 2-carboxybenzaldehyde dehydrogenase, encoded by WP_000542450.1 or SAG0328_RS118620.
- cis-3-Chloro-2-propene-1-ol + Nicotinamide adenine dinucleotide <=> cis-3-Chloroallyl aldehyde + proton + Nicotinamide adenine dinucleotide - reduced in the cytosol. cis-3-Chloro-2-propene-1-ol:NAD+ oxidoreductase, encoded by QOR44_RS07990 or SAG0328_RS113030 or SAG0328_RS113025.
- Cyclopropylmelamine + Water + proton <=> N-Cyclopropylammeline + Ammonium in the cytosol. Cyromazine hydrolase, encoded by SAG0328_RS115970.
- N-Cyclopropylammeline + Water + proton <=> N-Cyclopropylammelide + Ammonium in the cytosol. N-Cyclopropylammeline Hydrolase, encoded by SAG0328_RS115970.
- N-Cyclopropylammelide + Water + proton <=> Cyanuric acid + Cyclopropylamine in the cytosol. N-Cyclopropylammelide Hydrolase, encoded by SAG0328_RS115970.
- Dichloromethane + Water <=> 2 Hydrochloric Acid + formaldehyde in the cytosol. Dichloromethane chloride-lyase (chloride-hydrolysing), encoded by SAG0328_RS115325 or WP_000149079.1.
- formaldehyde + Mycothiol + Nicotinamide adenine dinucleotide <=> proton + Nicotinamide adenine dinucleotide - reduced + S-Formylmycothiol in the cytosol. formaldehyde:NAD+ oxidoreductase (mycothiol-formylating), encoded by SAG0328_RS118620 or WP_000542450.1.
- 5-Deoxy-5-fluorocytidine + Water + proton <=> 5-Deoxy-5-fluorouridine + Ammonium in the cytosol. 5-deoxy-5-fluorocytidine aminohydrolase, encoded by SAG0328_RS117660.
- N-Formimino-L-aspartate <=> Water + Imidazolone acetate in the cytosol. N-Formimino-L-aspartate hydroxylase, encoded by SAG0328_RS116385.
- 5-Fluorouracil + proton + 5-Phospho-alpha-D-ribose 1-diphosphate <=> 5-Fluorouridine monophosphate + Diphosphate in the cytosol. 5-fluorouridine monophosphate:diphosphate phospho-alpha-D-ribosyl-transferase, encoded by WP_000220672.1 or SAG0328_RS112890.
- epsilon-Caprolactam + Water <=> 6-Aminohexanoate in the cytosol. 2-Hydroxy-cyclohexan-1-one amidohydrolase, encoded by SAG0328_RS116385.
- Chloral Hydrate + proton + Nicotinamide adenine dinucleotide - reduced => Trichloroethanol + Water + Nicotinamide adenine dinucleotide in the cytosol. Trichloroethanol:NAD+ Oxidoreductase (EC 1.1.1.1), encoded by SAG0328_RS113030 or SAG0328_RS113025 or QOR44_RS07990.
- 2-Hydroxy-4-hydroxymethyl-benzaldehyde + Water + Nicotinamide adenine dinucleotide <=> 4-Hydroxymethylsalicylate + 2 proton + Nicotinamide adenine dinucleotide - reduced in the cytosol. 4-Hydroxymethylsalicylaldehyde: NAD+ Oxidoreductase, encoded by WP_000542450.1 or SAG0328_RS118620.
- 1-Hydroxy-2-naphthaldehyde + Water + Nicotinamide adenine dinucleotide <=> 1-Hydroxy-2-naphthoate + 2 proton + Nicotinamide adenine dinucleotide - reduced in the cytosol. 1-Hydroxy-2-naphthaldehyde: NAD+ Oxidoreductase, encoded by WP_000542450.1 or SAG0328_RS118620.
- 4-Hydroxy-5-phenyltetrahydro-1,3-oxazin-2-one + Nicotinamide adenine dinucleotide <=> 5-Phenyl-1,3-oxazinane-2,4-dione + proton + Nicotinamide adenine dinucleotide - reduced in the cytosol. 4-hydroxy-5-phenyltetrahydro-1,3-oxazin-2-one:NAD+ oxidoreductase, encoded by QOR44_RS07990 or SAG0328_RS113030 or SAG0328_RS113025.
- ATP + Deoxy-5-methylcytidylate <=> 5-Methyldeoxycytidine diphosphate + ADP in the cytosol. ATP:5-methyldeoxycytidine-5-phosphate phosphotransferase, encoded by pyrH.
- Water + 2-Hydroxy-3-methylbenzaldehyde + Nicotinamide adenine dinucleotide <=> 3-Methylsalicylate + 2 proton + Nicotinamide adenine dinucleotide - reduced in the cytosol. 3-Methylsalicylaldehyde: NAD+ Oxidoreductase, encoded by SAG0328_RS118620 or WP_000542450.1.
- 1-Naphthaldehyde + Water + Nicotinamide adenine dinucleotide <=> alpha-Naphthoic acid + 2 proton + Nicotinamide adenine dinucleotide - reduced in the cytosol. 1-Naphthaldehyde: NAD+ Oxidoreductase, encoded by SAG0328_RS118620 or WP_000542450.1.
- 2-Naphthaldehyde + Water + Nicotinamide adenine dinucleotide <=> beta-Naphthoic acid + 2 proton + Nicotinamide adenine dinucleotide - reduced in the cytosol. 2-Naphthaldehyde: NAD+ Oxidoreductase, encoded by WP_000542450.1 or SAG0328_RS118620.
- 2-Phenyl-1,3-propanediol monocarbamate + Nicotinamide adenine dinucleotide <=> 3-Carbamoyl-2-phenylpropionaldehyde + proton + Nicotinamide adenine dinucleotide - reduced in the cytosol. 2-phenyl-1,3-propanediol monocarbamate:NAD+ oxidoreductase, encoded by QOR44_RS07990 or SAG0328_RS113025 or SAG0328_RS113030.
- ATP + Streptomycin <=> ADP + Streptomycin 6-phosphate in the cytosol. ATP:streptomycin 6-phosphotransferase, encoded by WP_000909523.1 or SAG0328_RS111455.
- Water + Triacetate lactone <=> Triacetate in the cytosol. Triacetolactone lactonohydrolase, encoded by SAG0328_RS112965.
- Nicotinamide adenine dinucleotide + trans-3-Chloro-2-propene-1-ol <=> proton + Nicotinamide adenine dinucleotide - reduced + trans-3-Chloroallyl aldehyde in the cytosol. trans-3-Chloro-2-propene-1-ol:NAD+ oxidoreductase, encoded by QOR44_RS07990 or SAG0328_RS113030 or SAG0328_RS113025.
- 6-Thioinosine 5-monophosphate + Water + Nicotinamide adenine dinucleotide <=> 6-Thioxanthine 5-monophosphate + proton + Nicotinamide adenine dinucleotide - reduced in the cytosol. 6-thioinosine 5-monophosphate:NAD+ oxidoreductase, encoded by guaB.
- ATP + Viomycin <=> ADP + proton + O-Phosphoviomycin in the cytosol. ATP:viomycin O-phosphotransferase, encoded by WP_000177414.1 or WP_000744296.1 or SAG0328_RS120765 or WP_000833762.1.

Subsystem: Xenobiotics metabolism